# Cardiolipin Biosynthesis CL(13:0/i-14:0/18:0/i-19:0) (SMP0197465)

Organism: Homo sapiens
Category: Metabolite Pathway / Metabolic

## Description
Cardiolipin (CL) is an important component of the inner mitochondrial membrane where it constitutes about 20% of the total lipid composition. It is essential for the optimal function of numerous enzymes that are involved in mitochondrial energy metabolism (Wikipedia). Cardiolipin biosynthesis occurs mainly in the mitochondria, but there also exists an alternative synthesis route for CDP-diacylglycerol that takes place in the endoplasmic reticulum. This second route may supplement this pathway. All membrane-localized enzymes are coloured dark green in the image. First, dihydroxyacetone phosphate (or glycerone phosphate) from glycolysis is used by the cytosolic enzyme glycerol-3-phosphate dehydrogenase [NAD(+)] to synthesize sn-glycerol 3-phosphate. Second, the mitochondrial outer membrane enzyme glycerol-3-phosphate acyltransferase esterifies an acyl-group to the sn-1 position of sn-glycerol 3-phosphate to form 1-acyl-sn-glycerol 3-phosphate (lysophosphatidic acid or LPA). Third, the enzyme 1-acyl-sn-glycerol-3-phosphate acyltransferase converts LPA into phosphatidic acid (PA or 1,2-diacyl-sn-glycerol 3-phosphate) by esterifying an acyl-group to the sn-2 position of the glycerol backbone. PA is then transferred to the inner mitochondrial membrane to continue cardiolipin synthesis. Fourth, magnesium-dependent phosphatidate cytidylyltransferase catalyzes the conversion of PA into CDP-diacylglycerol. Fifth, CDP-diacylglycerol--glycerol-3-phosphate 3-phosphatidyltransferase synthesizes phosphatidylglycerophosphate (PGP). Sixth, phosphatidylglycerophosphatase and protein-tyrosine phosphatase dephosphorylates PGP to form phosphatidylglycerol (PG). Last, cardiolipin synthase catalyzes the synthesis of cardiolipin by transferring a phosphatidyl group from a second CDP-diacylglycerol to PG. It requires a divalent metal cation cofactor.

## Reactions among these elements
1. Dihydroxyacetone phosphate + NADH => Glycerol 3-phosphate + NAD; catalysed by Glycerol-3-phosphate dehydrogenase [NAD(+)], cytoplasmic (GPD1)

## Proteins
Glycerol-3-phosphate dehydrogenase [NAD(+)], cytoplasmic (GPD1, P21695); 1-Acyl-sn-glycerol-3-phosphate acyltransferase epsilon (AGPAT5, Q9NUQ2); Phosphatidate cytidylyltransferase 2 (CDS2, O95674); CDP-diacylglycerol--glycerol-3-phosphate 3-phosphatidyltransferase, mitochondrial (PGS1, Q32NB8); Phosphatidylglycerophosphatase and protein-tyrosine phosphatase 1 (PTPMT1, Q8WUK0); Glycerol-3-phosphate acyltransferase

## Genes in the diagram
GPAM

## Metabolites
Coenzyme A; Cytidine monophosphate; Cytidine triphosphate; Dihydroxyacetone phosphate; Glycerol 3-phosphate; Hydrogen Ion; Isotetradecanoyl-CoA; NAD; NADH; PG(16:0/16:0); Phosphate; Pyrophosphate; Tridecanoyl-CoA; Water

## References
PMID 16678169, PMID 21173190, PMID 22409430, PMID 16460752, PMID 24549054, PMID 7772607, PMID 14702039, PMID 17974005